Metabolic pathways - Pseudomonas sessilinigenes (part 5 of 11)
KEGG pathway psep01100
Organism: Pseudomonas sessilinigenes (Prokaryotes > Bacteria > other Gammaproteobacteria > Pseudomonas)
Genes are placed on KEGG's reference pathway by orthology. The organism may not use every step.

[UDP-MurNAc biosynthesis, anhMurNAc => UDP-MurNAc (module M00996, complete in this genome)]
(4) N-Acetylmuramic acid alpha-1-phosphate <=> UDP-N-acetylmuramate. N-Acetylmuramic acid alpha-1-phosphate + UTP <=> UDP-N-acetylmuramate + Diphosphate (R11025, EC 2.7.7.99). Catalysed by N-acetyl-alpha-D-muramate 1-phosphate uridylyltransferase: C4K39_4029.

[Serine biosynthesis, glycerate-3P => serine (module M00020, complete in this genome)]
(1) 3-Phospho-D-glycerate <=> 3-Phosphonooxypyruvate. 3-Phospho-D-glycerate + NAD+ <=> 3-Phosphonooxypyruvate + NADH + H+ (R01513, EC 1.1.1.95). Catalysed by D-3-phosphoglycerate dehydrogenase / 2-oxoglutarate reductase: C4K39_3751.
(2) 3-Phosphonooxypyruvate <=> O-Phospho-L-serine. O-Phospho-L-serine + 2-Oxoglutarate <=> 3-Phosphonooxypyruvate + L-Glutamate (R04173, EC 2.6.1.52). Catalysed by phosphoserine aminotransferase: C4K39_6246.
(3) O-Phospho-L-serine <=> L-Serine. O-Phospho-L-serine + H2O <=> L-Serine + Orthophosphate (R00582, EC 3.1.3.3). Catalysed by phosphoserine phosphatase: C4K39_0546; phosphoserine / homoserine phosphotransferase: C4K39_1948.

[Phenylalanine biosynthesis, chorismate => phenylpyruvate => phenylalanine (module M00024, complete in this genome)]
(1) Chorismate <=> Prephenate (R01715, EC 5.4.99.5). Catalysed by chorismate mutase: C4K39_0391; chorismate mutase / prephenate dehydratase: C4K39_6245.
(2) Prephenate <=> Phenylpyruvate. Prephenate <=> Phenylpyruvate + H2O + CO2 (R01373, EC 4.2.1.51, 4.2.1.91). Catalysed by cyclohexadienyl dehydratase: C4K39_1572; chorismate mutase / prephenate dehydratase: C4K39_6245.
(3) Phenylpyruvate <=> L-Phenylalanine. L-Phenylalanine + 2-Oxoglutarate <=> Phenylpyruvate + L-Glutamate (R00694, EC 2.6.1.1, 2.6.1.57, 2.6.1.9). Catalysed by aspartate aminotransferase: C4K39_1679; histidinol-phosphate aminotransferase: C4K39_0193, C4K39_0947, C4K39_4007, C4K39_6244; aromatic-amino-acid transaminase: C4K39_2092.

[C10-C20 isoprenoid biosynthesis, bacteria (module M00364, complete in this genome)]
(1) Dimethylallyl diphosphate + Isopentenyl diphosphate <=> Geranyl diphosphate. Dimethylallyl diphosphate + Isopentenyl diphosphate <=> Diphosphate + Geranyl diphosphate (R01658, EC 2.5.1.1). Catalysed by geranylgeranyl diphosphate synthase, type II: C4K39_4159.
(2) Geranyl diphosphate + Isopentenyl diphosphate <=> trans,trans-Farnesyl diphosphate. Geranyl diphosphate + Isopentenyl diphosphate <=> Diphosphate + trans,trans-Farnesyl diphosphate (R02003, EC 2.5.1.10). Catalysed by geranylgeranyl diphosphate synthase, type II: C4K39_4159.
(3) trans,trans-Farnesyl diphosphate + Isopentenyl diphosphate <=> Geranylgeranyl diphosphate. trans,trans-Farnesyl diphosphate + Isopentenyl diphosphate <=> Diphosphate + Geranylgeranyl diphosphate (R02061, EC 2.5.1.29). Catalysed by geranylgeranyl diphosphate synthase, type II: C4K39_4159.

[Tyrosine biosynthesis, chorismate => arogenate => tyrosine (module M00040, complete in this genome)]
(1) Chorismate <=> Prephenate. Reaction R01715 (C4K39_0391, C4K39_6245), as in step 1 of module M00024.
(2) Prephenate <=> L-Arogenate. Oxaloacetate + L-Arogenate <=> L-Aspartate + Prephenate (R01731, EC 2.6.1.57). Catalysed by aromatic-amino-acid transaminase: C4K39_2092.
(3) L-Arogenate <=> L-Tyrosine. L-Arogenate + NAD+ <=> L-Tyrosine + CO2 + NADH + H+ (R00732, EC 1.3.1.43). Catalysed by cyclohexadieny/prephenate dehydrogenase / 3-phosphoshikimate 1-carboxyvinyltransferase: C4K39_6243.

[Proline biosynthesis, glutamate => proline (module M00015, complete in this genome)]
(1) L-Glutamate <=> L-Glutamyl 5-phosphate. ATP + L-Glutamate <=> ADP + L-Glutamyl 5-phosphate (R00239, EC 2.7.2.11). Catalysed by glutamate 5-kinase: C4K39_4329.
(2) L-Glutamyl 5-phosphate <=> L-Glutamate 5-semialdehyde. L-Glutamate 5-semialdehyde + Orthophosphate + NADP+ <=> L-Glutamyl 5-phosphate + NADPH + H+ (R03313, EC 1.2.1.41). Catalysed by glutamate-5-semialdehyde dehydrogenase: C4K39_4193.
(3) L-Glutamate 5-semialdehyde <=> (S)-1-Pyrroline-5-carboxylate. L-Glutamate 5-semialdehyde <=> (S)-1-Pyrroline-5-carboxylate + H2O (R03314). Non-enzymatic.
(4) (S)-1-Pyrroline-5-carboxylate <=> L-Proline. L-Proline + NADP+ <=> (S)-1-Pyrroline-5-carboxylate + NADPH + H+ (R01251, EC 1.5.1.2). Catalysed by pyrroline-5-carboxylate reductase: C4K39_3825.

[UDP-Glc biosynthesis, Glc => UDP-Glc (module M00549, complete in this genome)]
(1) alpha-D-Glucose <=> alpha-D-Glucose 6-phosphate. ATP + alpha-D-Glucose <=> ADP + alpha-D-Glucose 6-phosphate (R01786, EC 2.7.1.2). Catalysed by glucokinase: C4K39_3256.
(2) alpha-D-Glucose 6-phosphate <=> D-Glucose 1-phosphate. D-Glucose 1-phosphate <=> alpha-D-Glucose 6-phosphate (R00959, EC 5.4.2.2). Catalysed by phosphoglucomutase: C4K39_2936; phosphomannomutase / phosphoglucomutase: C4K39_3608.
(3) D-Glucose 1-phosphate <=> UDP-glucose. UTP + D-Glucose 1-phosphate <=> Diphosphate + UDP-glucose (R00289, EC 2.7.7.9). Catalysed by UTP--glucose-1-phosphate uridylyltransferase: C4K39_5371.

[Betaine biosynthesis, choline => betaine (module M00555, complete in this genome)]
(1) Choline <=> Betaine aldehyde. Choline + Acceptor <=> Betaine aldehyde + Reduced acceptor (R01025, EC 1.1.99.1). Catalysed by choline dehydrogenase: C4K39_3897.
(2) Betaine aldehyde <=> Betaine. Betaine aldehyde + NAD+ + H2O <=> Betaine + NADH + 2 H+ (R02565, EC 1.2.1.8). Catalysed by betaine-aldehyde dehydrogenase: C4K39_0332, C4K39_3898, C4K39_4814. Alternatively: Betaine aldehyde + NADP+ + H2O <=> Betaine + NADPH + 2 H+ (R02566, EC 1.2.1.8). Catalysed by betaine-aldehyde dehydrogenase: C4K39_0332, C4K39_3898, C4K39_4814.

[Assimilatory nitrate reduction, nitrate => ammonia (module M00531, complete in this genome)]
(1) Nitrate <=> Nitrite. Nitrite + Acceptor + H2O <=> Nitrate + Reduced acceptor (R00798, EC 1.7.99.-). Catalysed by nitrate reductase / nitrite oxidoreductase, alpha subunit: C4K39_2897; nitrate reductase / nitrite oxidoreductase, beta subunit: C4K39_2898; assimilatory nitrate reductase catalytic subunit: C4K39_1969; nitrate reductase gamma subunit: C4K39_2900.
(2) Nitrite <=> Ammonia. Ammonia + 3 NAD+ + 2 H2O <=> Nitrite + 3 NADH + 3 H+ (R00787, EC 1.7.1.4). Catalysed by nitrite reductase [NAD(P)H] small subunit: C4K39_1970; nitrite reductase [NAD(P)H] large subunit: C4K39_1971. Alternatively: Ammonia + 3 NADP+ + 2 H2O <=> Nitrite + 3 NADPH + 3 H+ (R00789, EC 1.7.1.4). Catalysed by nitrite reductase [NAD(P)H] small subunit: C4K39_1970; nitrite reductase [NAD(P)H] large subunit: C4K39_1971.

[Phosphatidylethanolamine (PE) biosynthesis, PA => PS => PE (module M00093, complete in this genome)]
(1) Phosphatidate <=> CDP-diacylglycerol. CTP + Phosphatidate <=> Diphosphate + CDP-diacylglycerol (R01799, EC 2.7.7.41). Catalysed by phosphatidate cytidylyltransferase: C4K39_1185, C4K39_3464.
(2) CDP-diacylglycerol <=> Phosphatidylserine. CDP-diacylglycerol + L-Serine <=> CMP + Phosphatidylserine (R01800, EC 2.7.8.8). Catalysed by CDP-diacylglycerol---serine O-phosphatidyltransferase: C4K39_2834; CDP-diacylglycerol---serine O-phosphatidyltransferase: C4K39_4400.
(3) Phosphatidylserine <=> Phosphatidylethanolamine. Phosphatidylserine <=> Phosphatidylethanolamine + CO2 (R02055, EC 4.1.1.65). Catalysed by phosphatidylserine decarboxylase: C4K39_0547.

[Arginine biosynthesis, ornithine => arginine (module M00844, complete in this genome)]
(1) Carbamoyl phosphate + L-Ornithine <=> L-Citrulline. Carbamoyl phosphate + L-Ornithine <=> Orthophosphate + L-Citrulline (R01398, EC 2.1.3.3). Catalysed by ornithine carbamoyltransferase: C4K39_3242, C4K39_4762.
(2) L-Citrulline + L-Aspartate <=> N-(L-Arginino)succinate. ATP + L-Citrulline + L-Aspartate <=> AMP + Diphosphate + N-(L-Arginino)succinate (R01954, EC 6.3.4.5). Catalysed by argininosuccinate synthase: C4K39_4772.
(3) N-(L-Arginino)succinate <=> L-Arginine + Fumarate. N-(L-Arginino)succinate <=> Fumarate + L-Arginine (R01086, EC 4.3.2.1). Catalysed by argininosuccinate lyase: C4K39_3659.

[D-Arginine racemization, D-arginine => L-arginine (module M00947, complete in this genome)]
(1) D-Arginine <=> 5-Guanidino-2-oxopentanoate. D-Arginine + Acceptor + H2O <=> 5-Guanidino-2-oxopentanoate + Ammonia + Reduced acceptor (R11018, EC 1.4.99.6). Catalysed by D-arginine dehydrogenase: C4K39_0794, C4K39_1053.
(2) 5-Guanidino-2-oxopentanoate <=> L-Arginine. 5-Guanidino-2-oxopentanoate + NADH + H+ + Ammonia <=> L-Arginine + NAD+ + H2O (R11031, EC 1.4.1.25). Catalysed by L-arginine dehydrogenase: C4K39_1054. Alternatively: 5-Guanidino-2-oxopentanoate + NADPH + H+ + Ammonia <=> L-Arginine + NADP+ + H2O (R11032, EC 1.4.1.25). Catalysed by L-arginine dehydrogenase: C4K39_1054.

[GDP-Man biosynthesis, Fru-6P => GDP-Man (module M01000, complete in this genome)]
(1) D-Fructose 6-phosphate <=> D-Mannose 6-phosphate. D-Mannose 6-phosphate <=> D-Fructose 6-phosphate (R00772, EC 5.3.1.8). Catalysed by mannose-1-phosphate guanylyltransferase / mannose-6-phosphate isomerase: C4K39_1030, C4K39_6127.
(2) D-Mannose 6-phosphate <=> D-Mannose 1-phosphate (R01818, EC 5.4.2.8). Catalysed by phosphomannomutase / phosphoglucomutase: C4K39_3608.
(3) D-Mannose 1-phosphate <=> GDP-mannose. GTP + D-Mannose 1-phosphate <=> Diphosphate + GDP-mannose (R00885, EC 2.7.7.13). Catalysed by mannose-1-phosphate guanylyltransferase / mannose-6-phosphate isomerase: C4K39_1030, C4K39_6127.

[Cysteine biosynthesis, serine => cysteine (module M00021, complete in this genome)]
(1) L-Serine <=> O-Acetyl-L-serine. L-Serine + Acetyl-CoA <=> O-Acetyl-L-serine + CoA (R00586, EC 2.3.1.30). Catalysed by serine O-acetyltransferase: C4K39_0261, C4K39_4660.
(2) O-Acetyl-L-serine + Hydrogen sulfide <=> L-Cysteine. O-Acetyl-L-serine + Hydrogen sulfide <=> L-Cysteine + Acetate (R00897, EC 2.5.1.47). Catalysed by cysteine synthase: C4K39_1597.

[Glutathione biosynthesis, glutamate => glutathione (module M00118, complete in this genome)]
(1) L-Glutamate <=> gamma-L-Glutamyl-L-cysteine. ATP + L-Glutamate + L-Cysteine <=> ADP + Orthophosphate + gamma-L-Glutamyl-L-cysteine (R00894, EC 6.3.2.2). Catalysed by glutamate---cysteine ligase: C4K39_0277, C4K39_1940.
(2) gamma-L-Glutamyl-L-cysteine <=> Glutathione. ATP + gamma-L-Glutamyl-L-cysteine + Glycine <=> ADP + Orthophosphate + Glutathione (R00497, EC 6.3.2.3). Catalysed by glutathione synthase: C4K39_3837.

[Anthranilate degradation, anthranilate => catechol (module M00637, complete in this genome)]
(1) Anthranilate <=> Catechol. Anthranilate + Oxygen + NADH + H+ <=> Catechol + Ammonia + CO2 + NAD+ (R00823, EC 1.14.12.1). Catalysed by anthranilate 1,2-dioxygenase (deaminating, decarboxylating) large subunit: C4K39_0748; anthranilate 1,2-dioxygenase (deaminating, decarboxylating) small subunit: C4K39_0747; anthranilate 1,2-dioxygenase reductase component: C4K39_0746. Alternatively: Anthranilate + Oxygen + NADPH + H+ <=> Catechol + Ammonia + CO2 + NADP+ (R00825, EC 1.14.12.1). Catalysed by anthranilate 1,2-dioxygenase (deaminating, decarboxylating) large subunit: C4K39_0748; anthranilate 1,2-dioxygenase (deaminating, decarboxylating) small subunit: C4K39_0747; anthranilate 1,2-dioxygenase reductase component: C4K39_0746.

[Proline degradation, proline => glutamate (module M00970, complete in this genome)]
(1) L-Proline <=> (S)-1-Pyrroline-5-carboxylate. L-Proline + Quinone <=> (S)-1-Pyrroline-5-carboxylate + Hydroquinone (R01253, EC 1.5.5.2). Catalysed by proline dehydrogenase: C4K39_4600; RHH-type transcriptional regulator, proline utilization regulon repressor / proline dehydrogenase / delta 1-pyrroline-5-carboxylate dehydrogenase: C4K39_0497.
(2) (S)-1-Pyrroline-5-carboxylate <=> L-Glutamate 5-semialdehyde. L-Glutamate 5-semialdehyde <=> (S)-1-Pyrroline-5-carboxylate + H2O (R03314). Non-enzymatic.
(3) L-Glutamate 5-semialdehyde <=> L-Glutamate. L-Glutamate 5-semialdehyde + NADP+ + H2O <=> L-Glutamate + NADPH + H+ (R13148, EC 1.2.1.88). Catalysed by RHH-type transcriptional regulator, proline utilization regulon repressor / proline dehydrogenase / delta 1-pyrroline-5-carboxylate dehydrogenase: C4K39_0497.

[Cobalamin biosynthesis, anaerobic, uroporphyrinogen III => sirohydrochlorin => cobyrinate a,c-diamide (module M00924, partly present)]
(1) Uroporphyrinogen III <=> Precorrin 2. Reaction R03194 (C4K39_5829, C4K39_1968, C4K39_2863, C4K39_3664), as in step 6 of module M00846.
(2) Precorrin 2 <=> Sirohydrochlorin. Reaction R03947 (C4K39_5829), as in step 7 of module M00846.
(3) Sirohydrochlorin <=> Cobalt-sirohydrochlorin. Reaction R05807. No gene is listed for this step.
(4) Cobalt-sirohydrochlorin <=> Cobalt-factor III. Cobalt-sirohydrochlorin + S-Adenosyl-L-methionine <=> Cobalt-factor III + S-Adenosyl-L-homocysteine (R05808, EC 2.1.1.151). Catalysed by precorrin-2/cobalt-factor-2 C20-methyltransferase: C4K39_0648.
(5) Cobalt-factor III <=> Cobalt-precorrin 4. S-Adenosyl-L-methionine + Cobalt-factor III + Reduced acceptor <=> S-Adenosyl-L-homocysteine + Cobalt-precorrin 4 + Acceptor (R11580, EC 2.1.1.272). Catalysed by cobalt-precorrin 5A hydrolase / cobalt-factor III methyltransferase / precorrin-3B C17-methyltransferase: C4K39_0649.
(6) Cobalt-precorrin 4 <=> Cobalt-precorrin 5A. Cobalt-precorrin 4 + S-Adenosyl-L-methionine <=> Cobalt-precorrin 5A + S-Adenosyl-L-homocysteine (R05810, EC 2.1.1.271). Catalysed by precorrin-4/cobalt-precorrin-4 C11-methyltransferase: C4K39_5622.
(7) Cobalt-precorrin 5A <=> Cobalt-precorrin 5B. Cobalt-precorrin 5A + H2O <=> Cobalt-precorrin 5B + Acetaldehyde (R07772, EC 3.7.1.12). Catalysed by cobalt-precorrin 5A hydrolase: C4K39_5621; cobalt-precorrin 5A hydrolase / cobalt-factor III methyltransferase / precorrin-3B C17-methyltransferase: C4K39_0649.
(8) Cobalt-precorrin 5B <=> Cobalt-precorrin 6. Cobalt-precorrin 5B + S-Adenosyl-L-methionine <=> Cobalt-precorrin 6 + S-Adenosyl-L-homocysteine (R07773, EC 2.1.1.195). Catalysed by cobalt-precorrin-5B (C1)-methyltransferase: C4K39_0644.
(9) Cobalt-precorrin 6 <=> Cobalt-dihydro-precorrin 6. Cobalt-precorrin 6 + NADH + H+ <=> Cobalt-dihydro-precorrin 6 + NAD+ (R05812, EC 1.3.1.106). Catalysed by precorrin-6A/cobalt-precorrin-6A reductase: C4K39_0643.
(10) Cobalt-dihydro-precorrin 6 <=> Cobalt-precorrin 7. Cobalt-dihydro-precorrin 6 + S-Adenosyl-L-methionine <=> Cobalt-precorrin 7 + S-Adenosyl-L-homocysteine + CO2 (R07774, EC 2.1.1.196). Catalysed by precorrin-6B C5,15-methyltransferase / cobalt-precorrin-6B C5,C15-methyltransferase: C4K39_0645.
(11) Cobalt-precorrin 7 <=> Cobalt-precorrin 8. Cobalt-precorrin 7 + S-Adenosyl-L-methionine <=> Cobalt-precorrin 8 + S-Adenosyl-L-homocysteine (R07775, EC 2.1.1.289). Catalysed by precorrin-6B C5,15-methyltransferase / cobalt-precorrin-6B C5,C15-methyltransferase: C4K39_0645.
(12) Cobalt-precorrin 8 <=> Cobyrinate (R05814, EC 5.4.99.60). Catalysed by precorrin-8X/cobalt-precorrin-8 methylmutase: C4K39_0647.
(13) Cobyrinate <=> Cob(II)yrinate a,c diamide. Cobyrinate + 2 L-Glutamine + 2 ATP + 2 H2O <=> Cob(II)yrinate a,c diamide + 2 L-Glutamate + 2 ADP + 2 Orthophosphate (R05815, EC 6.3.5.11). Catalysed by cobyrinic acid a,c-diamide synthase: C4K39_6364.

[Cobalamin biosynthesis, aerobic, uroporphyrinogen III => precorrin 2 => cobyrinate a,c-diamide (module M00925, partly present)]
(1) Uroporphyrinogen III <=> Precorrin 2. Reaction R03194 (C4K39_5829, C4K39_1968, C4K39_2863, C4K39_3664), as in step 6 of module M00846.
(2) Precorrin 2 <=> Precorrin 3A. S-Adenosyl-L-methionine + Precorrin 2 <=> S-Adenosyl-L-homocysteine + Precorrin 3A + H+ (R03948, EC 2.1.1.130). Catalysed by precorrin-2/cobalt-factor-2 C20-methyltransferase: C4K39_0648.
(3) Precorrin 3A <=> Precorrin 3B. Precorrin 3A + Oxygen + NADH + H+ <=> Precorrin 3B + NAD+ + H2O (R05217, EC 1.14.13.83). Catalysed by precorrin-3B synthase: C4K39_0646.
(4) Precorrin 3B <=> Precorrin 4. S-Adenosyl-L-methionine + Precorrin 3B <=> S-Adenosyl-L-homocysteine + Precorrin 4 (R05180, EC 2.1.1.131). Catalysed by cobalt-precorrin 5A hydrolase / cobalt-factor III methyltransferase / precorrin-3B C17-methyltransferase: C4K39_0649.
(5) Precorrin 4 <=> Precorrin 5. S-Adenosyl-L-methionine + Precorrin 4 <=> S-Adenosyl-L-homocysteine + Precorrin 5 (R05181, EC 2.1.1.133). Catalysed by precorrin-4/cobalt-precorrin-4 C11-methyltransferase: C4K39_5622.
(6) Precorrin 5 <=> Precorrin 6X. Precorrin 6X + Acetate + S-Adenosyl-L-homocysteine <=> Precorrin 5 + S-Adenosyl-L-methionine + H2O (R05219, EC 2.1.1.152). Catalysed by precorrin-6A synthase: C4K39_5780.
(7) Precorrin 6X <=> Precorrin 6Y. Precorrin 6Y + NADP+ <=> Precorrin 6X + NADPH + H+ (R05150, EC 1.3.1.54). Catalysed by precorrin-6A/cobalt-precorrin-6A reductase: C4K39_0643.
(8) Precorrin 6Y <=> Precorrin 8X. 2 S-Adenosyl-L-methionine + Precorrin 6Y <=> 2 S-Adenosyl-L-homocysteine + Precorrin 8X + CO2 (R05149, EC 2.1.1.132). Catalysed by precorrin-6B C5,15-methyltransferase / cobalt-precorrin-6B C5,C15-methyltransferase: C4K39_0645.
(9) Precorrin 8X <=> Hydrogenobyrinate (R05177, EC 5.4.99.61). Catalysed by precorrin-8X/cobalt-precorrin-8 methylmutase: C4K39_0647.
(10) Hydrogenobyrinate <=> Hydrogenobyrinate a,c diamide. Hydrogenobyrinate + 2 L-Glutamine + 2 ATP + 2 H2O <=> Hydrogenobyrinate a,c diamide + 2 Orthophosphate + 2 L-Glutamate + 2 ADP (R05224, EC 6.3.5.9). Catalysed by cobyrinic acid a,c-diamide synthase: C4K39_6364.
(11) Hydrogenobyrinate a,c diamide <=> Cob(II)yrinate a,c diamide. Hydrogenobyrinate a,c diamide + Cobalt ion + ATP + H2O <=> Cob(II)yrinate a,c diamide + Orthophosphate + ADP + H+ (R05227, EC 6.6.1.2). Catalysed by cobaltochelatase CobN: C4K39_5617.

[Reductive pentose phosphate cycle (Calvin cycle) (module M00165, partly present)]
(1) CO2 + D-Ribulose 1,5-bisphosphate <=> 3-Phospho-D-glycerate. Reaction R00024. No gene is listed for this step.
(2) 3-Phospho-D-glycerate <=> 3-Phospho-D-glyceroyl phosphate. Reaction R01512. No gene is listed for this step.
(3) 3-Phospho-D-glyceroyl phosphate <=> D-Glyceraldehyde 3-phosphate. D-Glyceraldehyde 3-phosphate + Orthophosphate + NAD+ <=> 3-Phospho-D-glyceroyl phosphate + NADH + H+ (R01061, EC 1.2.1.12). Catalysed by glyceraldehyde 3-phosphate dehydrogenase (phosphorylating): C4K39_2058, C4K39_3254.
(4) D-Glyceraldehyde 3-phosphate <=> Glycerone phosphate (R01015, EC 5.3.1.1). Catalysed by triosephosphate isomerase (TIM): C4K39_0832.
(5) D-Glyceraldehyde 3-phosphate + Glycerone phosphate <=> D-Fructose 1,6-bisphosphate. D-Fructose 1,6-bisphosphate <=> Glycerone phosphate + D-Glyceraldehyde 3-phosphate (R01068, EC 4.1.2.13). Catalysed by fructose-bisphosphate aldolase, class II: C4K39_3884.
(6) D-Fructose 1,6-bisphosphate <=> D-Fructose 6-phosphate. D-Fructose 1,6-bisphosphate + H2O <=> D-Fructose 6-phosphate + Orthophosphate (R00762, EC 3.1.3.11). Catalysed by fructose-1,6-bisphosphatase I: C4K39_0399.
(7) D-Fructose 6-phosphate + D-Glyceraldehyde 3-phosphate <=> D-Erythrose 4-phosphate + D-Xylulose 5-phosphate. Reaction R01067 (C4K39_3880), as in step 8 of module M00004.
(8) D-Erythrose 4-phosphate + Glycerone phosphate <=> Sedoheptulose 1,7-bisphosphate. Sedoheptulose 1,7-bisphosphate <=> Glycerone phosphate + D-Erythrose 4-phosphate (R01829, EC 4.1.2.13). Catalysed by fructose-bisphosphate aldolase, class II: C4K39_3884.
(9) From the product of step 7: D-Erythrose 4-phosphate + D-Fructose 6-phosphate <=> Sedoheptulose 7-phosphate + D-Glyceraldehyde 3-phosphate. Reaction R08575 (C4K39_2077), as in step 7 of module M00004.
(10) From the product of step 8: Sedoheptulose 1,7-bisphosphate <=> Sedoheptulose 7-phosphate. Reaction R01845. No gene is listed for this step.
(11) Sedoheptulose 7-phosphate + D-Glyceraldehyde 3-phosphate <=> D-Ribose 5-phosphate + D-Xylulose 5-phosphate. Reaction R01641 (C4K39_3880), as in step 6 of module M00004.
(12) D-Ribose 5-phosphate <=> D-Ribulose 5-phosphate. Reaction R01056 (C4K39_3756), as in step 5 of module M00004.
(13) From the product of step 11: D-Xylulose 5-phosphate <=> D-Ribulose 5-phosphate. Reaction R01529 (C4K39_4040), as in step 4 of module M00004.
(14) D-Ribulose 5-phosphate <=> D-Ribulose 1,5-bisphosphate. Reaction R01523. No gene is listed for this step.

[KDO2-lipid A biosynthesis, Raetz pathway, LpxL-LpxM type (module M00060, partly present)]
(1) UDP-N-acetyl-alpha-D-glucosamine <=> UDP-3-O-(3-hydroxytetradecanoyl)-N-acetylglucosamine. (3R)-3-Hydroxytetradecanoyl-[acyl-carrier protein] + UDP-N-acetyl-alpha-D-glucosamine <=> Acyl-carrier protein + UDP-3-O-(3-hydroxytetradecanoyl)-N-acetylglucosamine (R04567, EC 2.3.1.129). Catalysed by UDP-N-acetylglucosamine acyltransferase: C4K39_1192.
(2) UDP-3-O-(3-hydroxytetradecanoyl)-N-acetylglucosamine <=> UDP-3-O-(3-hydroxytetradecanoyl)-D-glucosamine. UDP-3-O-(3-hydroxytetradecanoyl)-N-acetylglucosamine + H2O <=> UDP-3-O-(3-hydroxytetradecanoyl)-D-glucosamine + Acetate (R04587, EC 3.5.1.108). Catalysed by UDP-3-O-[3-hydroxymyristoyl] N-acetylglucosamine deacetylase: C4K39_4575.
(3) UDP-3-O-(3-hydroxytetradecanoyl)-D-glucosamine <=> UDP-2,3-bis(3-hydroxytetradecanoyl)glucosamine. UDP-3-O-(3-hydroxytetradecanoyl)-D-glucosamine + (3R)-3-Hydroxytetradecanoyl-[acyl-carrier protein] <=> UDP-2,3-bis(3-hydroxytetradecanoyl)glucosamine + Acyl-carrier protein (R04550, EC 2.3.1.191). Catalysed by UDP-3-O-[3-hydroxymyristoyl] glucosamine N-acyltransferase: C4K39_1190.
(4) UDP-2,3-bis(3-hydroxytetradecanoyl)glucosamine <=> Lipid X. UDP-2,3-bis(3-hydroxytetradecanoyl)glucosamine + H2O <=> UMP + Lipid X (R04549, EC 3.6.1.54). Catalysed by UDP-2,3-diacylglucosamine hydrolase: C4K39_5869.
(5) UDP-2,3-bis(3-hydroxytetradecanoyl)glucosamine + Lipid X <=> Lipid A disaccharide. UDP-2,3-bis(3-hydroxytetradecanoyl)glucosamine + Lipid X <=> UDP + Lipid A disaccharide (R04606, EC 2.4.1.182). Catalysed by lipid-A-disaccharide synthase: C4K39_1193.
(6) Lipid A disaccharide <=> 2,3,2'3'-Tetrakis(3-hydroxytetradecanoyl)-D-glucosaminyl-1,6-beta-D-glucosamine 1,4'-bisphosphate. ATP + Lipid A disaccharide <=> ADP + 2,3,2'3'-Tetrakis(3-hydroxytetradecanoyl)-D-glucosaminyl-1,6-beta-D-glucosamine 1,4'-bisphosphate (R04657, EC 2.7.1.130). Catalysed by tetraacyldisaccharide 4'-kinase: C4K39_1854.
(7) 2,3,2'3'-Tetrakis(3-hydroxytetradecanoyl)-D-glucosaminyl-1,6-beta-D-glucosamine 1,4'-bisphosphate <=> 3-Deoxy-D-manno-octulosonyl-lipid IV(A). 2,3,2'3'-Tetrakis(3-hydroxytetradecanoyl)-D-glucosaminyl-1,6-beta-D-glucosamine 1,4'-bisphosphate + CMP-3-deoxy-D-manno-octulosonate <=> 3-Deoxy-D-manno-octulosonyl-lipid IV(A) + CMP (R04658, EC 2.4.99.12). Catalysed by 3-deoxy-D-manno-octulosonic-acid transferase: C4K39_0531.
(8) 3-Deoxy-D-manno-octulosonyl-lipid IV(A) <=> KDO2-lipid IVA. 3-Deoxy-D-manno-octulosonyl-lipid IV(A) + CMP-3-deoxy-D-manno-octulosonate <=> KDO2-lipid IVA + CMP (R05074, EC 2.4.99.13). Catalysed by 3-deoxy-D-manno-octulosonic-acid transferase: C4K39_0531.
(9) KDO2-lipid IVA <=> Lauroyl-KDO2-lipid IV(A). Dodecanoyl-[acyl-carrier protein] + KDO2-lipid IVA <=> Lauroyl-KDO2-lipid IV(A) + Acyl-carrier protein (R05146, EC 2.3.1.241). Catalysed by Kdo2-lipid IVA lauroyltransferase/acyltransferase: C4K39_0018, C4K39_6307.
(10) Lauroyl-KDO2-lipid IV(A) <=> KDO2-lipid A. Reaction R05075. No gene is listed for this step.

[Methionine biosynthesis, aspartate => homoserine => methionine (module M00017, partly present)]
(1) L-Aspartate <=> 4-Phospho-L-aspartate. Reaction R00480 (C4K39_3369), as in step 1 of module M00016.
(2) 4-Phospho-L-aspartate <=> L-Aspartate 4-semialdehyde. Reaction R02291 (C4K39_2112), as in step 2 of module M00016.
(3) L-Aspartate 4-semialdehyde <=> L-Homoserine. Reaction R01773 (C4K39_1106), as in step 3 of module M00018. Alternatively: Reaction R01775 (C4K39_1106), as in step 3 of module M00018.
(4) L-Homoserine <=> O-Succinyl-L-homoserine. Succinyl-CoA + L-Homoserine <=> CoA + O-Succinyl-L-homoserine (R01777, EC 2.3.1.46). Catalysed by homoserine O-acetyltransferase/O-succinyltransferase: C4K39_3822.
(5) O-Succinyl-L-homoserine <=> L-Cystathionine. Reaction R03260. No gene is listed for this step.
(6) From the product of step 3: L-Homoserine <=> O-Phospho-L-homoserine. Reaction R01771 (C4K39_1948, C4K39_0085), as in step 4 of module M00018.
(7) O-Phospho-L-homoserine <=> L-Cystathionine. Reaction R13363. No gene is listed for this step.
(8) L-Cystathionine <=> L-Homocysteine. L-Cystathionine + H2O <=> L-Homocysteine + Ammonia + Pyruvate (R01286, EC 4.4.1.13). Catalysed by cysteine-S-conjugate beta-lyase: C4K39_5473.
(9) L-Homocysteine <=> L-Methionine. 5-Methyltetrahydrofolate + L-Homocysteine <=> Tetrahydrofolate + L-Methionine (R00946, EC 2.1.1.13). Catalysed by 5-methyltetrahydrofolate--homocysteine methyltransferase: C4K39_5625. Alternatively: 5-Methyltetrahydropteroyltri-L-glutamate + L-Homocysteine <=> Tetrahydropteroyltri-L-glutamate + L-Methionine (R04405, EC 2.1.1.14). Catalysed by 5-methyltetrahydropteroyltriglutamate--homocysteine methyltransferase: C4K39_2243, C4K39_2308.

[Reductive citrate cycle (Arnon-Buchanan cycle) (module M00173, partly present)]
(1) Acetyl-CoA <=> Pyruvate. Reaction R01196 or R10866. No gene is listed for this step.
(2) Pyruvate <=> Phosphoenolpyruvate. ATP + Pyruvate + H2O <=> AMP + Phosphoenolpyruvate + Orthophosphate (R00199, EC 2.7.9.2). Catalysed by pyruvate, water dikinase: C4K39_1960.
(3) Phosphoenolpyruvate <=> Oxaloacetate. Orthophosphate + Oxaloacetate <=> H2O + Phosphoenolpyruvate + CO2 (R00345, EC 4.1.1.31). Catalysed by phosphoenolpyruvate carboxylase: C4K39_1149.
  Alternative to steps 2-3: Pyruvate <=> Oxaloacetate. ATP + Pyruvate + HCO3- <=> ADP + Orthophosphate + Oxaloacetate (R00344, EC 6.4.1.1). Catalysed by pyruvate carboxylase subunit A: C4K39_3507; pyruvate carboxylase subunit B: C4K39_3508.
(4) Oxaloacetate <=> (S)-Malate. Reaction R00342. No gene is listed for this step.
(5) (S)-Malate <=> Fumarate. Reaction R01082 (C4K39_4824, C4K39_0923, C4K39_6262), as in step 9 of module M00009.
(6) Fumarate <=> Succinate. Reaction R02164 (C4K39_1788, C4K39_1789, C4K39_1786, C4K39_1787), as in step 8 of module M00009.
(7) Succinate <=> Succinyl-CoA. Reaction R00405 (C4K39_1794, C4K39_1793), as in step 7 of module M00009.
(8) Succinyl-CoA <=> 2-Oxoglutarate. Reaction R01197. No gene is listed for this step.
(9) 2-Oxoglutarate <=> Isocitrate. Reaction R00267 (C4K39_5842, C4K39_5843), as in step 3 of module M00009.
(10) Isocitrate <=> cis-Aconitate. Reaction R01900 (C4K39_2652, C4K39_2030), as in step 2 of module M00009.
(11) cis-Aconitate <=> Citrate. Reaction R01325 (C4K39_2652, C4K39_2030), as in step 2 of module M00009.
(12) Citrate <=> (3S)-Citryl-CoA. Reaction R01322. No gene is listed for this step.
(13) (3S)-Citryl-CoA <=> Oxaloacetate + Acetyl-CoA. Reaction R00354. No gene is listed for this step.

[Glycolysis (Embden-Meyerhof pathway), glucose => pyruvate (module M00001, partly present)]
(1) alpha-D-Glucose <=> alpha-D-Glucose 6-phosphate. Reaction R01786 (C4K39_3256), as in step 1 of module M00549.
(2) alpha-D-Glucose 6-phosphate <=> D-Fructose 6-phosphate. Reaction R13199 (C4K39_4373), as in step 9 of module M00004.
(3) D-Fructose 6-phosphate <=> D-Fructose 1,6-bisphosphate. Reaction R00756 or R05805. No gene is listed for this step.
(4) D-Fructose 1,6-bisphosphate <=> Glycerone phosphate + D-Glyceraldehyde 3-phosphate. Reaction R01068 (C4K39_3884), as in step 5 of module M00165.
(5) Glycerone phosphate <=> D-Glyceraldehyde 3-phosphate. Reaction R01015 (C4K39_0832), as in step 4 of module M00165.
(6) D-Glyceraldehyde 3-phosphate <=> 3-Phospho-D-glyceroyl phosphate. Reaction R01061 (C4K39_2058, C4K39_3254), as in step 3 of module M00165.
(7) 3-Phospho-D-glyceroyl phosphate <=> 3-Phospho-D-glycerate. Reaction R01512. No gene is listed for this step.
(8) 3-Phospho-D-glycerate <=> 2-Phospho-D-glycerate. 2-Phospho-D-glycerate <=> 3-Phospho-D-glycerate (R01518, EC 5.4.2.12). Catalysed by 2,3-bisphosphoglycerate-independent phosphoglycerate mutase: C4K39_0381.
(9) 2-Phospho-D-glycerate <=> Phosphoenolpyruvate. 2-Phospho-D-glycerate <=> Phosphoenolpyruvate + H2O (R00658, EC 4.2.1.11). Catalysed by enolase 1/2/3: C4K39_1201.
(10) Phosphoenolpyruvate <=> Pyruvate. ATP + Pyruvate <=> ADP + Phosphoenolpyruvate (R00200, EC 2.7.1.40). Catalysed by pyruvate kinase: C4K39_1769, C4K39_4829.

[Pimeloyl-ACP biosynthesis, BioC-BioH pathway, malonyl-ACP => pimeloyl-ACP (module M00572, partly present)]
(1) Malonyl-[acyl-carrier protein] <=> Malonyl-[acp] methyl ester. S-Adenosyl-L-methionine + Malonyl-[acyl-carrier protein] <=> S-Adenosyl-L-homocysteine + Malonyl-[acp] methyl ester (R09543, EC 2.1.1.197). Catalysed by malonyl-CoA O-methyltransferase: C4K39_3987.
(2) Malonyl-[acp] methyl ester <=> 3-Ketoglutaryl-[acp] methyl ester. Malonyl-[acp] methyl ester + Malonyl-[acyl-carrier protein] <=> 3-Ketoglutaryl-[acp] methyl ester + CO2 + Acyl-carrier protein (R10115, EC 2.3.1.179, 2.3.1.41). Catalysed by 3-oxoacyl-[acyl-carrier-protein] synthase I: C4K39_0468, C4K39_1808; 3-oxoacyl-[acyl-carrier-protein] synthase II: C4K39_0465, C4K39_1874, C4K39_5408.
(3) 3-Ketoglutaryl-[acp] methyl ester <=> 3-Hydroxyglutaryl-[acp] methyl ester. 3-Ketoglutaryl-[acp] methyl ester + NADPH + H+ <=> 3-Hydroxyglutaryl-[acp] methyl ester + NADP+ (R10116, EC 1.1.1.100). Catalysed by 3-oxoacyl-[acyl-carrier protein] reductase: C4K39_0264, C4K39_0466, C4K39_1872, C4K39_1942, C4K39_2857, C4K39_2945, C4K39_3004, C4K39_4238, C4K39_4784, C4K39_5610.
(4) 3-Hydroxyglutaryl-[acp] methyl ester <=> Enoylglutaryl-[acp] methyl ester. 3-Hydroxyglutaryl-[acp] methyl ester <=> Enoylglutaryl-[acp] methyl ester + H2O (R10117, EC 4.2.1.59). Catalysed by 3-hydroxyacyl-[acyl-carrier-protein] dehydratase: C4K39_1191.
